Pseudomonas_stutzeri_A1501__SEED_model (zhaoxin1010/zhaoxin): genome-scale metabolic model of Stutzerimonas stutzeri A1501
File Seed1111.5.65232.xml in the GitHub repository zhaoxin1010/zhaoxin.

The model has 1250 reactions, 1213 metabolites and 953 genes. Metabolites by compartment: cytosol_0 997, extracellular_0 216.
The model file names no subsystems; reactions are grouped by the subsystem or pathway that their identifiers have in BiGG, VMH, KEGG or MetaCyc, so a group may be only a fragment of its pathway.

Subsystems (reactions, genes):
- Reactions with no subsystem: 363, 273
- Transport: 135, 162
- Exchange and demand reactions: 109, 0
- Purine metabolism: 56, 53
- Pyrimidine metabolism: 39, 38
- Porphyrin and chlorophyll metabolism: 28, 24
- Fatty acid biosynthesis: 26, 19
- Arginine and proline metabolism: 25, 31
- Glycine, serine and threonine metabolism: 22, 34
- Lipopolysaccharide biosynthesis: 18, 13
- Phenylalanine, tyrosine and tryptophan biosynthesis: 18, 19
- Glycolysis / Gluconeogenesis: 18, 33
- Fatty acid elongation: 18, 11
- Cysteine and methionine metabolism: 16, 20
- Alanine, aspartate and glutamate metabolism: 14, 25
- Folate biosynthesis: 14, 11
- Valine, leucine and isoleucine degradation: 14, 22
- Pentose phosphate pathway: 14, 20
- Terpenoid backbone biosynthesis: 13, 10
- Pantothenate and CoA biosynthesis: 12, 10
- Glyoxylate and dicarboxylate metabolism: 12, 29
- Citrate cycle (TCA cycle): 11, 13
- Histidine metabolism: 11, 17
- Valine, leucine and isoleucine biosynthesis: 11, 9
- Nicotinate and nicotinamide metabolism: 11, 13
- Pyruvate metabolism: 11, 12
- Ubiquinone and other terpenoid-quinone biosynthesis: 10, 12
- Propanoate metabolism: 9, 9
- Riboflavin metabolism: 9, 6
- Lysine biosynthesis: 9, 8
- Vitamin B6 metabolism: 9, 9
- Benzoate degradation: 8, 11
- Amino sugar and nucleotide sugar metabolism: 8, 8
- Starch and sucrose metabolism: 8, 8
- One carbon pool by folate: 8, 6
- Nitrogen metabolism: 7, 14
- Streptomycin biosynthesis: 6, 11
- Phenylalanine metabolism: 6, 15
- Fructose and mannose metabolism: 6, 7
- Glycerophospholipid metabolism: 6, 7
- Peptidoglycan biosynthesis: 6, 6
- Lysine degradation: 5, 8
- Fatty Acid Degradation: 5, 13
- Glutathione metabolism: 5, 8
- Thiamine metabolism: 4, 4
- beta-Alanine metabolism: 4, 6
- Sulfur metabolism: 3, 3
- Carotenoid biosynthesis: 3, 1
- Galactose metabolism: 3, 5
- Synthesis and degradation of ketone bodies: 3, 5
- D-Glutamine and D-glutamate metabolism: 3, 3
- Glycerolipid metabolism: 3, 14
- Carbon fixation in photosynthetic organisms: 3, 3
- Biotin metabolism: 3, 3
- Taurine and hypotaurine metabolism: 2, 4
- Pentose and glucuronate interconversions: 2, 2
- catechol degradation to beta-ketoadipate: 2, 2
- Methane metabolism: 2, 2
- superpathway of chorismate metabolism: 2, 2
- D-Alanine metabolism: 2, 2
- Inositol phosphate metabolism: 2, 2
- long-chain fatty acid activation: 2, 8
- aerobic respiration I (cytochrome c): 2, 5
- glycerol-3-phosphate to cytochrome bo oxidase electron transfer: 2, 2
- Lipid A-core biosynthesis (E. coli K-12): 2, 2
- poly(ribitol phosphate) wall teichoic acid biosynthesis I (B. subtilis): 1, 1
- pentose phosphate pathway (oxidative branch) I: 1, 3
- superoxide radicals degradation: 1, 2
- trehalose biosynthesis I: 1, 1
- Selenocompound metabolism: 1, 1
- TCA cycle VII (acetate-producers): 1, 1
- Aminobenzoate degradation: 1, 3
- Butanoate metabolism: 1, 8
- glycerol degradation I: 1, 1
- ophiobolin F biosynthesis: 1, 3
- Biosynthesis of siderophore group nonribosomal peptides: 1, 3
- L-valine degradation I: 1, 2
- superpathway of (Kdo)2-lipid A biosynthesis: 1, 1
- pyruvate fermentation to hexanol (engineered): 1, 1
- superpathway of phospholipid biosynthesis I (bacteria): 1, 3
- Tryptophan metabolism: 1, 3
- ATP biosynthesis: 1, 6
- superpathway of methylglyoxal degradation: 1, 1
- Cyanoamino acid metabolism: 1, 2
- superpathway of purine nucleotides de novo biosynthesis II: 1, 1
- superpathway of histidine, purine, and pyrimidine biosynthesis: 1, 1
- rubber biosynthesis: 1, 1
- Carbon fixation pathways in prokaryotes: 1, 4
- (aminomethyl)phosphonate degradation: 1, 1
- Styrene degradation: 1, 3
- aminopropanol phosphate biosynthesis II: 1, 0
- Tropane, piperidine and pyridine alkaloid biosynthesis: 1, 0

Biomass reaction GramNegativeBiomass auto biomass: 0.010648 Dianteisoheptadecanoylphosphatidylglycerol + 0.00309647 FAD + 0.00309647 2-Demethylmenaquinone 8 + 0.241799 L-Isoleucine + 0.50987 Glycine + 0.010648 Diisoheptadecanoylphosphatidylethanolamine + 0.00309647 NADP + 0.427934 L-Alanine + Protein biosynthesis + 0.0761465 L-Cysteine + 0.010648 Diisoheptadecanoylphosphatidylglycerol + 0.00309647 Zn2+ + 0.0250106 core oligosaccharide lipid A + 35.5403 H2O + 0.127801 L-Methionine + 0.154519 L-Phenylalanine + 0.0250106 Peptidoglycan polymer (n subunits) + 0.120677 L-Tyrosine + 0.00309647 CoA + 0.010648 Dianteisoheptadecanoylphosphatidylethanolamine + 0.00309647 Siroheme + 0.135407 GTP + 0.00309647 Cl- + 0.00309647 5-Methyltetrahydrofolate + 0.184355 L-Proline + 0.0908319 UTP + 0.00309647 Tetrahydrofolate + 0.00309647 Cu2+ + 0.352233 L-Valine + 0.010648 Stearoylcardiolipin (B. subtilis) + 0.00309647 10-Formyltetrahydrofolate + 0.375389 L-Leucine + 0.00309647 Spermidine + 0.00309647 Mn2+ + 0.00309647 Mg + 0.200831 L-Aspartate + 0.211073 L-Threonine + 0.285438 L-Lysine + 0.00309647 Putrescine + 0.00309647 Sulfate + 0.010648 Phosphatidylglycerol dioctadecanoyl + 0.010648 Isoheptadecanoylcardiolipin (B. subtilis) + 0.0792636 L-Histidine + 0.0472019 L-Tryptophan + RNA transcription + 0.00309647 TPP + 0.200831 L-Asparagine + 0.0250106 Bactoprenyl diphosphate + 0.179456 L-Serine + 0.219088 L-Glutamine + DNA replication + 0.00309647 Riboflavin + 0.00309647 Ca2+ + 0.00309647 Fe2+ + 0.010648 Anteisoheptadecanoylcardiolipin (B. subtilis) + 0.00309647 GSH + 0.00309647 Pyridoxal phosphate + 0.00309647 NAD + 0.00309647 Calomide + 0.00309647 Menaquinone 8 + 0.0320579 TTP + 0.00309647 Co2+ + 0.00309647 K+ + 0.0320579 dATP + 0.00309647 Ubiquinone-8 + 40.1102 ATP + 0.00309647 fe3 + 0.00309647 ACP + 0.00309647 S-Adenosyl-L-methionine + 0.0841036 CTP + 0.010648 phosphatidylethanolamine dioctadecanoyl + 0.246697 L-Arginine + 0.00309647 Heme + 0.219088 L-Glutamate => 40 ADP + 0.0250106 Peptidoglycan polymer (n-1 subunits) + 0.00309647 Dimethylbenzimidazole + 40 H+ + 0.00309647 Cobinamide + 0.00309647 apo-ACP + Biomass + 0.484634 PPi + 39.9969 Phosphate